Valine, leucine and isoleucine biosynthesis - Candidatus Carsonella ruddii CE
KEGG pathway cru00290
Organism: Candidatus Carsonella ruddii CE (Prokaryotes > Bacteria > other Gammaproteobacteria > Carsonella)
Genes are placed on KEGG's reference pathway by orthology. The organism may not use every step.
Class: Metabolism > Amino acid metabolism

Leucine biosynthesis, 2-oxoisovalerate => 2-oxoisocaproate (module M00432, complete in this genome)
Step 1: 3-Methyl-2-oxobutanoic acid + Acetyl-CoA => alpha-Isopropylmalate. alpha-Isopropylmalate + CoA <=> Acetyl-CoA + 3-Methyl-2-oxobutanoic acid + H2O (R01213, EC 2.3.3.13). Catalysed by 2-isopropylmalate synthase: leuA (A33U_0104).
Step 2: alpha-Isopropylmalate <=> (2R,3S)-3-Isopropylmalate. alpha-Isopropylmalate <=> 2-Isopropylmaleate + H2O (R03968, EC 4.2.1.33). Catalysed by 3-isopropylmalate/(R)-2-methylmalate dehydratase large subunit: leuC (A33U_0106); 3-isopropylmalate/(R)-2-methylmalate dehydratase small subunit: leuD (A33U_0107). Then: (2R,3S)-3-Isopropylmalate <=> 2-Isopropylmaleate + H2O (R04001, EC 4.2.1.33). Catalysed by 3-isopropylmalate/(R)-2-methylmalate dehydratase large subunit: leuC; 3-isopropylmalate/(R)-2-methylmalate dehydratase small subunit: leuD.
Step 3: (2R,3S)-3-Isopropylmalate => 4-Methyl-2-oxopentanoate. (2R,3S)-3-Isopropylmalate + NAD+ <=> (2S)-2-Isopropyl-3-oxosuccinate + NADH + H+ (R04426, EC 1.1.1.85). Catalysed by 3-isopropylmalate dehydrogenase: leuB (A33U_0108). Then: 4-Methyl-2-oxopentanoate + CO2 <=> (2S)-2-Isopropyl-3-oxosuccinate (R01652). Non-enzymatic.

Valine/isoleucine biosynthesis, pyruvate => valine / 2-oxobutanoate => isoleucine (module M00019, partly present)
Step 1: Pyruvate => (S)-2-Acetolactate. (S)-2-Acetolactate + CO2 <=> 2 Pyruvate (R00226, EC 2.2.1.6). Catalysed by acetolactate synthase I/II/III large subunit: ilvI (A33U_0163).
Step 2: (S)-2-Acetolactate <=> 3-Hydroxy-3-methyl-2-oxobutanoic acid (R05071, EC 1.1.1.86). Catalysed by ketol-acid reductoisomerase: ilvC (A33U_0161).
Step 3: 3-Hydroxy-3-methyl-2-oxobutanoic acid <=> (R)-2,3-Dihydroxy-3-methylbutanoate. (R)-2,3-Dihydroxy-3-methylbutanoate + NADP+ <=> 3-Hydroxy-3-methyl-2-oxobutanoic acid + NADPH + H+ (R04440, EC 1.1.1.86). Catalysed by ketol-acid reductoisomerase: ilvC.
  Alternative to steps 2-3: (S)-2-Acetolactate => (R)-2,3-Dihydroxy-3-methylbutanoate. (R)-2,3-Dihydroxy-3-methylbutanoate + NADP+ <=> (S)-2-Acetolactate + NADPH + H+ (R04439, EC 1.1.1.86). Catalysed by ketol-acid reductoisomerase: ilvC.
Step 4: (R)-2,3-Dihydroxy-3-methylbutanoate => 3-Methyl-2-oxobutanoic acid. (R)-2,3-Dihydroxy-3-methylbutanoate <=> 3-Methyl-2-oxobutanoic acid + H2O (R04441, EC 4.2.1.9). Catalysed by dihydroxy-acid dehydratase: ilvD (A33U_029).
Step 5: 3-Methyl-2-oxobutanoic acid => L-Valine. L-Valine + 2-Oxoglutarate <=> 3-Methyl-2-oxobutanoic acid + L-Glutamate (R01214, EC 2.6.1.42). Catalysed by branched-chain amino acid aminotransferase: ilvE (A33U_0211).
Step 6: New starting compound: 2-Oxobutanoate => (S)-2-Aceto-2-hydroxybutanoate. Pyruvate + 2-Oxobutanoate <=> (S)-2-Aceto-2-hydroxybutanoate + CO2 (R08648, EC 2.2.1.6). Catalysed by acetolactate synthase I/II/III large subunit: ilvI.
Step 7: (S)-2-Aceto-2-hydroxybutanoate <=> (R)-3-Hydroxy-3-methyl-2-oxopentanoate (R05069, EC 1.1.1.86). Catalysed by ketol-acid reductoisomerase: ilvC.
Step 8: (R)-3-Hydroxy-3-methyl-2-oxopentanoate <=> (R)-2,3-Dihydroxy-3-methylpentanoate. (R)-2,3-Dihydroxy-3-methylpentanoate + NADP+ <=> (R)-3-Hydroxy-3-methyl-2-oxopentanoate + NADPH + H+ (R05068, EC 1.1.1.86). Catalysed by ketol-acid reductoisomerase: ilvC.
Step 9: (R)-2,3-Dihydroxy-3-methylpentanoate => (S)-3-Methyl-2-oxopentanoic acid. (R)-2,3-Dihydroxy-3-methylpentanoate <=> (S)-3-Methyl-2-oxopentanoic acid + H2O (R05070, EC 4.2.1.9). Catalysed by dihydroxy-acid dehydratase: ilvD.
Step 10: (S)-3-Methyl-2-oxopentanoic acid => L-Isoleucine. L-Isoleucine + 2-Oxoglutarate <=> (S)-3-Methyl-2-oxopentanoic acid + L-Glutamate (R02199, EC 2.6.1.42). Catalysed by branched-chain amino acid aminotransferase: ilvE.

Isoleucine biosynthesis, pyruvate => 2-oxobutanoate (module M00535, partly present)
Step 1: Pyruvate => (R)-2-Methylmalate. Reaction R07399. No gene is listed for this step.
Step 2: (R)-2-Methylmalate => 2-Methylmaleate. (R)-2-Methylmalate <=> 2-Methylmaleate + H2O (R03896, EC 4.2.1.35). Catalysed by 3-isopropylmalate/(R)-2-methylmalate dehydratase large subunit: leuC; 3-isopropylmalate/(R)-2-methylmalate dehydratase small subunit: leuD.
Step 3: 2-Methylmaleate => D-erythro-3-Methylmalate. 2-Methylmaleate + H2O <=> D-erythro-3-Methylmalate (R03898, EC 4.2.1.35). Catalysed by 3-isopropylmalate/(R)-2-methylmalate dehydratase large subunit: leuC; 3-isopropylmalate/(R)-2-methylmalate dehydratase small subunit: leuD.
Step 4: D-erythro-3-Methylmalate => 2-Oxobutanoate. 2-Oxobutanoate + CO2 + NADH + H+ <=> D-erythro-3-Methylmalate + NAD+ (R00994, EC 1.1.1.85). Catalysed by 3-isopropylmalate dehydrogenase: leuB.

Further reactions
  L-Leucine <=> 4-Methyl-2-oxopentanoate. L-Leucine + 2-Oxoglutarate <=> 4-Methyl-2-oxopentanoate + L-Glutamate (R01090, EC 2.6.1.42). Catalysed by branched-chain amino acid aminotransferase: ilvE.

Modules complete in this genome
  Leucine biosynthesis, 2-oxoisovalerate => 2-oxoisocaproate (M00432)
